# Sulfur cycle - Mycobacterium tuberculosis F11
KEGG pathway mtf01320
Organism: Mycobacterium tuberculosis F11 (Prokaryotes > Bacteria > Actinomycetota > Mycobacterium)
Genes are placed on KEGG's reference pathway by orthology. The organism may not use every step.
Class: Pathway map

Assimilatory sulfate reduction, sulfate => H2S (module M00176, complete in this genome)
Step 1: Sulfate => Adenylyl sulfate. ATP + Sulfate <=> Diphosphate + Adenylyl sulfate (R00529, EC 2.7.7.4). Catalysed by bifunctional enzyme CysN/CysC: TBFG_11312; sulfate adenylyltransferase subunit 2: TBFG_11311.
Step 2: Adenylyl sulfate => 3'-Phosphoadenylyl sulfate. ATP + Adenylyl sulfate <=> ADP + 3'-Phosphoadenylyl sulfate (R00509, EC 2.7.1.25). Catalysed by bifunctional enzyme CysN/CysC: TBFG_11312.
Step 3: 3'-Phosphoadenylyl sulfate => Sulfite. Thioredoxin + 3'-Phosphoadenylyl sulfate <=> Thioredoxin disulfide + Sulfite + Adenosine 3',5'-bisphosphate (R02021, EC 1.8.4.8). Catalysed by phosphoadenosine phosphosulfate reductase: TBFG_12420.
Step 4: Sulfite => Hydrogen sulfide. Hydrogen sulfide + 6 Oxidized ferredoxin + 3 H2O <=> Sulfite + 6 Reduced ferredoxin + 6 H+ (R00859, EC 1.8.7.1). Catalysed by sulfite reductase (ferredoxin): TBFG_12419.

Further reactions
  Hydrogen sulfide => L-Cysteine. O-Acetyl-L-serine + Hydrogen sulfide <=> L-Cysteine + Acetate (R00897, EC 2.5.1.47). Catalysed by cysteine synthase: TBFG_12358.

Modules complete in this genome
  Cysteine biosynthesis, serine => cysteine (M00021)
  Assimilatory sulfate reduction, sulfate => H2S (M00176)
